AGORA2 Pseudomonas fluorescens WH6: Starch and sucrose metabolism
Organism: Pseudomonas fluorescens WH6
12 reactions and 7 genes.
Reactions are grouped by the subsystem they have in other AGORA2 strains.

1. 1,4-beta-D-Glucan glucohydrolase, EC 3.2.1.21
   cellobiose + H2O => 2 D-glucose  (cytoplasm)
   Genes: PFWH6_RS18540
   MetaNetX MNXR6106

2. beta-glucosidase (methyl-alpha-D-glucoside), EC 3.2.1.21
   H2O + alpha-Methyl-D-glucoside <=> D-glucose + methanol  (cytoplasm)
   Genes: PFWH6_RS18540
   MetaNetX MNXR94312

3. beta-glucosidase, EC 3.2.1.21
   H2O + beta-Methylglucoside <=> D-glucose + methanol  (cytoplasm)
   Genes: PFWH6_RS18540
   MetaNetX MNXR94313

4. beta-fructofuranosidase, EC 3.2.1.26
   H2O + Sucrose 6-phosphate => D-Fructose + D-Glucose 6-phosphate  (cytoplasm)
   MetaNetX MNXR82862

5. glycogen synthase (ADPGlc), EC 2.4.1.21
   ADP alpha-D-glucoside(2-) => ADP + Glycogen + H+  (cytoplasm)
   Genes: PFWH6_RS14835
   MetaNetX MNXR80378

6. glycogen phosphorylase
   Glycogen + phosphate => D-Glucose 1-phosphate  (cytoplasm)
   Genes: PFWH6_RS01725
   MetaNetX MNXR93939

7. maltose trehalose isomerase, EC 5.4.99.16
   Trehalose <=> Maltose  (cytoplasm)
   Genes: PFWH6_RS12395 or PFWH6_RS14720
   MetaNetX MNXR3648

8. Amylomaltase (maltotriose), EC 2.4.1.25
   Maltose + maltotriose => D-glucose + Maltotetraose  (cytoplasm)
   Genes: PFWH6_RS14845
   MetaNetX MNXR94163

9. Amylomaltase (maltotetraose), EC 2.4.1.25
   Maltose + Maltotetraose => D-glucose + maltopentaose  (cytoplasm)
   Genes: PFWH6_RS14845
   MetaNetX MNXR94164

10. Amylomaltase (maltopentaose), EC 2.4.1.25
   Maltose + maltopentaose => D-glucose + Maltohexaose  (cytoplasm)
   Genes: PFWH6_RS14845
   MetaNetX MNXR94165

11. Amylomaltase (maltohexaose), EC 2.4.1.25
   Maltose + Maltohexaose => D-glucose + maltoheptaose  (cytoplasm)
   Genes: PFWH6_RS14845
   MetaNetX MNXR94166

12. trehalose-6-phosphate hydrolase, EC 3.2.1.93
   H2O + alpha,alpha-Trehalose 6-phosphate => D-Glucose 6-phosphate + D-glucose  (cytoplasm)
   Genes: PFWH6_RS23260
   MetaNetX MNXR93690